Cell Envelope Biosynthesis in Corynebacterium glutamicum ATCC 13032
Subsystem of iCW773_Jens_psilocybin (27410/group-assignment-2021-Group-13-Psilocybin-production-in-Corynebacterium-glutamicum), a genome-scale metabolic model of Corynebacterium glutamicum ATCC 13032. It holds 106 reactions and 38 genes.
The model file names no subsystems; reactions are grouped by the subsystem or pathway that their identifiers have in BiGG, VMH, KEGG or MetaCyc, so a group may be only a fragment of its pathway.

- AcetoacetyL_ACP + H+ + NADPH -> (3R)-3-HydroxyacyL_[acyL_carrier protein] + NADP+ in the cytosol. 3-oxoacyL_[acyL_carrier-protein] reductase (n-C4:0) (EC 1.1.1.100), encoded by cg0344 and cg0852.
- (3R)-3-HydroxyacyL_[acyL_carrier protein] -> But-2-enoyL_[acyL_carrier protein] + H2O in the cytosol. 3-hydroxyacyL_[acyL_carrier-protein] dehydratase (n-C4:0) (EC 4.2.1.58), encoded by cg0347.
- But-2-enoyL_[acyL_carrier protein] + H+ + NADH -> ButyryL_ACP (n-C4:0ACP) + NAD+ in the cytosol. enoyL_[acyL_carrier-protein] reductase (NADH) (n-C4:0) (EC 2.3.1.-), encoded by cg0825.
- ButyryL_ACP (n-C4:0ACP) + H+ + MalonyL_[acyL_carrier protein] -> 3-OxohexanoyL_[acyL_carrier protein] + acyl carrier protein + CO2 in the cytosol. 3-oxoacyL_[acyL_carrier-protein] synthase (n-C6:0) (EC 2.3.1.86), encoded by cg2738 or cg2969 or cg3179.
- 3-OxohexanoyL_[acyL_carrier protein] + H+ + NADPH -> (R)-3-HydroxyhexanoyL_[acyL_carrier protein] + NADP+ in the cytosol. 3-oxoacyL_[acyL_carrier-protein] reductase (n-C6:0) (EC 1.1.1.100, 2.3.1.-, 2.3.1.85), encoded by cg0344 and cg0852.
- (R)-3-HydroxyhexanoyL_[acyL_carrier protein] -> H2O + trans-Hex-2-enoyL_[acyL_carrier protein] in the cytosol. 3-hydroxyacyL_[acyL_carrier-protein] dehydratase (n-C6:0) (EC 2.3.1.-, 2.3.1.85, 2.3.1.86), encoded by cg0347.
- H+ + NADH + trans-Hex-2-enoyL_[acyL_carrier protein] -> HexanoyL_ACP (n-C6:0ACP) + NAD+ in the cytosol. enoyL_[acyL_carrier-protein] reductase (NADH) (n-C6:0) (EC 2.3.1.-), encoded by cg0825.
- H+ + HexanoyL_ACP (n-C6:0ACP) + MalonyL_[acyL_carrier protein] -> 3-OxooctanoyL_[acyL_carrier protein] + acyl carrier protein + CO2 in the cytosol. 3-oxoacyL_[acyL_carrier-protein] synthase (n-C8:0) (EC 2.3.1.86), encoded by cg2738 or cg2969 or cg3179.
- 3-OxooctanoyL_[acyL_carrier protein] + H+ + NADPH -> (R)-3-HydroxyoctanoyL_[acyL_carrier protein] + NADP+ in the cytosol. 3-oxoacyL_[acyL_carrier-protein] reductase (n-C8:0) (EC 1.1.1.100, 2.3.1.-, 2.3.1.85), encoded by cg0344 and cg0852.
- (R)-3-HydroxyoctanoyL_[acyL_carrier protein] -> H2O + trans-Oct-2-enoyL_[acyL_carrier protein] in the cytosol. 3-hydroxyacyL_[acyL_carrier-protein] dehydratase (n-C8:0) (EC 2.3.1.-, 2.3.1.85, 2.3.1.86), encoded by cg0347.
- H+ + NADH + trans-Oct-2-enoyL_[acyL_carrier protein] -> NAD+ + OctanoyL_ACP (n-C8:0ACP) in the cytosol. enoyL_[acyL_carrier-protein] reductase (NADH) (n-C8:0) (EC 2.3.1.-), encoded by cg0825.
- H+ + MalonyL_[acyL_carrier protein] + OctanoyL_ACP (n-C8:0ACP) -> 3-OxodecanoyL_[acyL_carrier protein] + acyl carrier protein + CO2 in the cytosol. 3-oxoacyL_[acyL_carrier-protein] synthase (n-C10:0) (EC 2.3.1.86), encoded by cg2738 or cg2969 or cg3179.
- 3-OxodecanoyL_[acyL_carrier protein] + H+ + NADPH -> (R)-3-HydroxydecanoyL_[acyL_carrier protein] + NADP+ in the cytosol. 3-oxoacyL_[acyL_carrier-protein] reductase (n-C10:0) (EC 1.1.1.100, 2.3.1.-, 2.3.1.85), encoded by cg0344 and cg0852.
- (R)-3-HydroxydecanoyL_[acyL_carrier protein] -> H2O + trans_Dec-2-enoyL_[acyL_carrier protein] in the cytosol. 3-hydroxyacyL_[acyL_carrier-protein] dehydratase (n-C10:0) (EC 2.3.1.-, 2.3.1.85, 2.3.1.86), encoded by cg0347.
- H+ + NADH + trans_Dec-2-enoyL_[acyL_carrier protein] -> DecanoyL_ACP (n-C10:0ACP) + NAD+ in the cytosol. enoyL_[acyL_carrier-protein] reductase (NADH) (n-C10:0) (EC 2.3.1.-), encoded by cg0825.
- DecanoyL_ACP (n-C10:0ACP) + H+ + MalonyL_[acyL_carrier protein] -> 3-OxododecanoyL_[acyL_carrier protein] + acyl carrier protein + CO2 in the cytosol. 3-oxoacyL_[acyL_carrier-protein] synthase (n-C12:0) (EC 2.3.1.86), encoded by cg2738 or cg2969 or cg3179.
- 3-OxododecanoyL_[acyL_carrier protein] + H+ + NADPH -> (R)-3-HydroxydodecanoyL_[acyL_carrier protein] + NADP+ in the cytosol. 3-oxoacyL_[acyL_carrier-protein] reductase (n-C12:0) (EC 1.1.1.100, 2.3.1.-, 2.3.1.85), encoded by cg0344 and cg0852.
- (R)-3-HydroxydodecanoyL_[acyL_carrier protein] -> H2O + trans_Dodec-2-enoyL_[acyL_carrier protein] in the cytosol. 3-hydroxyacyL_[acyL_carrier-protein] dehydratase (n-C12:0) (EC 2.3.1.-, 2.3.1.85, 2.3.1.86), encoded by cg0347.
- H+ + NADH + trans_Dodec-2-enoyL_[acyL_carrier protein] -> DodecanoyL_ACP (n-C12:0ACP) + NAD+ in the cytosol. enoyL_[acyL_carrier-protein] reductase (NADH) (n-C12:0) (EC 2.3.1.-), encoded by cg0825.
- DodecanoyL_ACP (n-C12:0ACP) + H+ + MalonyL_[acyL_carrier protein] -> 3-OxotetradecanoyL_[acyL_carrier protein] + acyl carrier protein + CO2 in the cytosol. 3-oxoacyL_[acyL_carrier-protein] synthase (n-C14:0) (EC 2.3.1.86), encoded by cg2738 or cg2969 or cg3179.
- 3-OxotetradecanoyL_[acyL_carrier protein] + H+ + NADPH -> (R)-3-HydroxytetradecanoyL_[acyL_carrier protein] + NADP+ in the cytosol. 3-oxoacyL_[acyL_carrier-protein] reductase (n-C14:0) (EC 1.1.1.100, 2.3.1.-, 2.3.1.85), encoded by cg0344 and cg0852.
- (R)-3-HydroxytetradecanoyL_[acyL_carrier protein] -> H2O + trans-Tetradec-2-enoyL_[acyL_carrier protein] in the cytosol. 3-hydroxyacyL_[acyL_carrier-protein] dehydratase (n-C14:0) (EC 2.3.1.-, 2.3.1.85, 2.3.1.86), encoded by cg0347.
- H+ + NADH + trans-Tetradec-2-enoyL_[acyL_carrier protein] -> MyristoyL_ACP (n-C14:0ACP) + NAD+ in the cytosol. enoyL_[acyL_carrier-protein] reductase (NADH) (n-C14:0) (EC 2.3.1.-), encoded by cg0825.
- H+ + MalonyL_[acyL_carrier protein] + MyristoyL_ACP (n-C14:0ACP) -> 3-OxohexadecanoyL_[acyL_carrier protein] + acyl carrier protein + CO2 in the cytosol. 3-oxoacyL_[acyL_carrier-protein] synthase (n-C16:0) (EC 2.3.1.86), encoded by cg2738 or cg2969 or cg3179.
- 3-OxohexadecanoyL_[acyL_carrier protein] + H+ + NADPH -> R-3-hydroxypalmitoyL_[acyL_carrier protein] + NADP+ in the cytosol. 3-oxoacyL_[acyL_carrier-protein] reductase (n-C16:0) (EC 1.1.1.100, 2.3.1.-, 2.3.1.85), encoded by cg0344 and cg0852.
- R-3-hydroxypalmitoyL_[acyL_carrier protein] -> H2O + trans-Hexadec-2-enoyL_[acyL_carrier protein] in the cytosol. 3-hydroxyacyL_[acyL_carrier-protein] dehydratase (n-C16:0) (EC 2.3.1.-, 2.3.1.85, 2.3.1.86), encoded by cg0347.
- H+ + NADH + trans-Hexadec-2-enoyL_[acyL_carrier protein] -> NAD+ + PalmitoyL_ACP (n-C16:0ACP) in the cytosol. enoyL_[acyL_carrier-protein] reductase (NADH) (n-C16:0) (EC 1.3.1.9), encoded by cg0825.
- H+ + MalonyL_[acyL_carrier protein] + PalmitoyL_ACP (n-C16:0ACP) -> 3-OxooctadecanoyL_[acyL_carrier protein] + acyl carrier protein + CO2 in the cytosol. 3-oxoacyL_[acyL_carrier-protein] synthase (n-C18:0) (EC 2.3.1.41), encoded by cg2738 or cg2969 or cg3179.
- 3-OxooctadecanoyL_[acyL_carrier protein] + H+ + NADPH -> (R)-3-HydroxyoctadecanoyL_[acyL_carrier protein] + NADP+ in the cytosol. 3-oxoacyL_[acyL_carrier-protein] reductase (n-C18:0) (EC 1.1.1.100), encoded by cg0344 and cg0852.
- (R)-3-HydroxyoctadecanoyL_[acyL_carrier protein] -> H2O + trans-octadec-2-enoyL_[acyL_carrier protein] in the cytosol. 3-hydroxyacyL_[acyL_carrier-protein] dehydratase (n-C18:0) (EC 2.3.1.-, 4.2.1.-, 4.2.1.61), encoded by cg0347.
- H+ + NADH + trans-octadec-2-enoyL_[acyL_carrier protein] -> NAD+ + OctadecanoyL_ACP (n-C18:0ACP) in the cytosol. enoyL_[acyL_carrier-protein] reductase (NADH) (n-C18:0) (EC 1.3.1.9), encoded by cg0825.
- H+ + NADPH + trans-octadec-2-enoyL_[acyL_carrier protein] -> NADP+ + OctadecanoyL_ACP (n-C18:0ACP) in the cytosol. enoyL_[acyL_carrier-protein] reductase (NADPH) (n-C18:0) (EC 1.3.1.10), encoded by cg0825.
- acyl carrier protein + ATP + tetradecanoate (n-C14:0) -> AMP + MyristoyL_ACP (n-C14:0ACP) + Diphosphate in the cytosol. acyL_[acyL_carrier-protein] synthetase (n-C14:0) (EC 6.2.1.20), encoded by cg2738 or cg2969 or cg3179.
- H2O + MyristoyL_ACP (n-C14:0ACP) -> acyl carrier protein + H+ + tetradecanoate (n-C14:0) in the cytosol. fatty-acyL_ACP hydrolase (EC 3.1.2.14), encoded by cg0358 or cg2472.
- acyl carrier protein + ATP + tetradecenoate (n-C14:1) -> AMP + Diphosphate + cis-tetradec-7-enoyL_[acyL_carrier protein] (n-C14:1) in the cytosol. acyL_[acyL_carrier-protein] synthetase  (n-C14:1) (EC 6.2.1.20), encoded by cg2738 or cg2969 or cg3179.
- H+ + MalonyL_[acyL_carrier protein] + cis-tetradec-7-enoyL_[acyL_carrier protein] (n-C14:1) -> 3-oxo-cis-palm-9-eoyL_[acyL_carrier protein] + acyl carrier protein + CO2 in the cytosol. 3-oxoacyL_[acyL_carrier-protein] synthase (n-C16:1) (EC 2.3.1.41), encoded by cg2738 or cg2969 or cg3179.
- 3-oxo-cis-palm-9-eoyL_[acyL_carrier protein] + H+ + NADPH -> (R)-3-hydroxy-cis-palm-9-eoyL_[acyL_carrier protein] + NADP+ in the cytosol. 3-oxoacyL_[acyL_carrier-protein] reductase (n-C16:1) (EC 1.1.1.100), encoded by cg0344 and cg0852.
- (R)-3-hydroxy-cis-palm-9-eoyL_[acyL_carrier protein] -> H2O + trans-3-cis-9-palmitoleoyL_[acyL_carrier protein] in the cytosol. 3-hydroxyacyL_[acyL_carrier-protein] dehydratase (n-C16:1) (EC 4.2.1.61), encoded by cg0347.
- H+ + NADH + trans-3-cis-9-palmitoleoyL_[acyL_carrier protein] -> cis-hexadec-9-enoyL_[acyL_carrier protein] (n-C16:1) + NAD+ in the cytosol. enoyL_[acyL_carrier-protein] reductase (NADH) (n-C16:1) (EC 1.3.1.9), encoded by cg0825.
- H+ + cis-hexadec-9-enoyL_[acyL_carrier protein] (n-C16:1) + MalonyL_[acyL_carrier protein] -> 3-oxo-cis-vacc-11-enoyL_[acyL_carrier protein] + acyl carrier protein + CO2 in the cytosol. 3-oxoacyL_[acyL_carrier-protein] synthase (n-C18:1) (EC 2.3.1.179), encoded by cg2738 or cg2969 or cg3179.
- 3-oxo-cis-vacc-11-enoyL_[acyL_carrier protein] + H+ + NADPH -> (R)-3-hydroxy-cis-vacc-11-enoyL_[acyL_carrier protein] + NADP+ in the cytosol. 3-oxoacyL_[acyL_carrier-protein] reductase (n-C18:1) (EC 1.1.1.100), encoded by cg0344 and cg0852.
- (R)-3-hydroxy-cis-vacc-11-enoyL_[acyL_carrier protein] -> H2O + trans-3-cis-11-vacceoyL_[acyL_carrier protein] in the cytosol. 3-hydroxyacyL_[acyL_carrier-protein] dehydratase (n-C18:1) (EC 4.2.1.61), encoded by cg0347.
- H+ + NADH + trans-3-cis-11-vacceoyL_[acyL_carrier protein] -> NAD+ + cis-octadec-11-enoyL_[acyL_carrier protein] (n-C18:1) in the cytosol. enoyL_[acyL_carrier-protein] reductase (NADH) (n-C18:1) (EC 1.3.1.9), encoded by cg0825.
- H+ + NADPH + trans-3-cis-11-vacceoyL_[acyL_carrier protein] -> NADP+ + cis-octadec-11-enoyL_[acyL_carrier protein] (n-C18:1) in the cytosol. enoyL_[acyL_carrier-protein] reductase (NADPH) (n-C18:1) (EC 1.3.1.10), encoded by cg0825.
- acyl carrier protein + ATP + Hexadecanoate (n-C16:0) -> AMP + PalmitoyL_ACP (n-C16:0ACP) + Diphosphate in the cytosol. acyL_[acyL_carrier-protein] synthetase  (n-C16:0) (EC 6.2.1.20), encoded by cg2738 or cg2969 or cg3179.
- H2O + PalmitoyL_ACP (n-C16:0ACP) -> acyl carrier protein + H+ + Hexadecanoate (n-C16:0) in the cytosol. fatty-acyL_ACP hydrolase (EC 3.1.2.14), encoded by cg0358 or cg2472.
- acyl carrier protein + ATP + Hexadecenoate (n-C16:1) -> AMP + cis-hexadec-9-enoyL_[acyL_carrier protein] (n-C16:1) + Diphosphate in the cytosol. acyL_[acyL_carrier-protein] synthetase  (n-C16:1), encoded by cg2738 or cg2969 or cg3179.
- H2O + cis-hexadec-9-enoyL_[acyL_carrier protein] (n-C16:1) -> acyl carrier protein + H+ + Hexadecenoate (n-C16:1) in the cytosol. fatty-acyL_ACP hydrolase (EC 3.1.2.14), encoded by cg0358 or cg2472.
- acyl carrier protein + ATP + octadecenoate (n-C18:1) -> AMP + cis-octadec-11-enoyL_[acyL_carrier protein] (n-C18:1) + Diphosphate in the cytosol. acyL_[acyL_carrier-protein] synthetase  (n-C18:1), encoded by cg2738 or cg2969 or cg3179. Closed in the default model.
- acyl carrier protein + ATP + octadecanoate (n-C18:0) -> AMP + OctadecanoyL_ACP (n-C18:0ACP) + Diphosphate in the cytosol. acyL_[acyL_carrier-protein] synthetase  (n-C18:0) (EC 6.2.1.20), encoded by cg2738 or cg2969 or cg3179.
- acyl carrier protein + ATP + Dodecanoate (n-C12:0) -> AMP + DodecanoyL_ACP (n-C12:0ACP) + Diphosphate in the cytosol. acyL_[acyL_carrier-protein] synthetase  (n-C12:0) (EC 6.2.1.), encoded by cg2738 or cg2969 or cg3179.
- DodecanoyL_ACP (n-C12:0ACP) + H2O -> acyl carrier protein + Dodecanoate (n-C12:0) + H+ in the cytosol. fatty-acyL_ACP hydrolase (EC 3.1.2.21), encoded by cg0358 or cg2472.
- acyl carrier protein + ATP + Decanoate (n-C10:0) -> AMP + DecanoyL_ACP (n-C10:0ACP) + Diphosphate in the cytosol. acyL_[acyL_carrier-protein] synthetase  (n-C10:0) (EC 6.2.1.20), encoded by cg2738 or cg2969 or cg3179.
- DecanoyL_ACP (n-C10:0ACP) + H2O -> acyl carrier protein + Decanoate (n-C10:0) + H+ in the cytosol. fatty-acyL_ACP hydrolase (EC 3.1.2.21), encoded by cg0358 or cg2472.
- acyl carrier protein + ATP + octanoate (n-C8:0) -> AMP + OctanoyL_ACP (n-C8:0ACP) + Diphosphate in the cytosol. acyL_[acyL_carrier-protein] synthetase  (n-C8:0) (EC 6.2.1.), encoded by cg2738 or cg2969 or cg3179.
- H2O + OctanoyL_ACP (n-C8:0ACP) -> acyl carrier protein + H+ + octanoate (n-C8:0) in the cytosol. fatty-acyL_ACP hydrolase (EC 3.1.2.21), encoded by cg0358 or cg2472.
- H+ + NADPH + trans-3-cis-9-palmitoleoyL_[acyL_carrier protein] -> cis-hexadec-9-enoyL_[acyL_carrier protein] (n-C16:1) + NADP+ in the cytosol. enoyL_[acyL_carrier-protein] reductase (NADPH) (n-C16:1) (EC 1.3.1.10), encoded by cg0825.
- H2O + cis-tetradec-7-enoyL_[acyL_carrier protein] (n-C14:1) -> acyl carrier protein + H+ + tetradecenoate (n-C14:1) in the cytosol. fatty-acyL_ACP hydrolase (EC 3.1.2.14), encoded by cg0358 or cg2472.
- H+ + NADPH + trans-Hexadec-2-enoyL_[acyL_carrier protein] -> NADP+ + PalmitoyL_ACP (n-C16:0ACP) in the cytosol. enoyL_[acyL_carrier-protein] reductase (NADPH) (n-C16:0) (EC 1.3.1.10), encoded by cg0825.
- H+ + NADPH + trans-Tetradec-2-enoyL_[acyL_carrier protein] -> MyristoyL_ACP (n-C14:0ACP) + NADP+ in the cytosol. enoyL_[acyL_carrier-protein] reductase (NADPH) (n-C14:0) (EC 2.3.1.86), encoded by cg0825.
- H+ + NADPH + trans_Dodec-2-enoyL_[acyL_carrier protein] -> DodecanoyL_ACP (n-C12:0ACP) + NADP+ in the cytosol. enoyL_[acyL_carrier-protein] reductase (NADPH) (n-C12:0) (EC 2.3.1.86), encoded by cg0825.
- H+ + NADPH + trans_Dec-2-enoyL_[acyL_carrier protein] -> DecanoyL_ACP (n-C10:0ACP) + NADP+ in the cytosol. enoyL_[acyL_carrier-protein] reductase (NADPH) (n-C10:0) (EC 2.3.1.86), encoded by cg0825.
- trans_Dec-2-enoyL_[acyL_carrier protein] -> cis_Dec-3-enoyL_[acyL_carrier protein] (n-C10:1) in the cytosol. trans-2_DecenoyL_ACP isomerase, no gene assigned.
- cis_Dec-3-enoyL_[acyL_carrier protein] (n-C10:1) + H+ + MalonyL_[acyL_carrier protein] -> 3-oxo-cis_Dodec-5-enoyL_[acyL_carrier protein] + acyl carrier protein + CO2 in the cytosol. 3-oxoacyL_[acyL_carrier-protein] synthase (n-C12:1) (EC 2.3.1.41), encoded by cg2738 or cg2969 or cg3179.
- 3-oxo-cis_Dodec-5-enoyL_[acyL_carrier protein] + H+ + NADPH -> (R)-3-hydroxy-cis_Dodec-5-enoyL_[acyL_carrier protein] + NADP+ in the cytosol. 3-oxoacyL_[acyL_carrier-protein] reductase (n-C12:1) (EC 1.1.1.100), encoded by cg0344 and cg0852.
- (R)-3-hydroxy-cis_Dodec-5-enoyL_[acyL_carrier protein] -> H2O + trans-3-cis-5_DodecenoyL_[acyL_carrier protein] in the cytosol. 3-hydroxyacyL_[acyL_carrier-protein] dehydratase (n-C12:1) (EC 4.2.1.61), encoded by cg0347.
- H+ + NADH + trans-3-cis-5_DodecenoyL_[acyL_carrier protein] -> cis_Dodec-5-enoyL_[acyL_carrier protein] (n-C12:1) + NAD+ in the cytosol. enoyL_[acyL_carrier-protein] reductase (NADH) (n-C12:1) (EC 1.3.1.9), encoded by cg0825.
- cis_Dodec-5-enoyL_[acyL_carrier protein] (n-C12:1) + H+ + MalonyL_[acyL_carrier protein] -> 3-oxo-cis_MyristoL_7-eoyL_[acyL_carrier protein] + acyl carrier protein + CO2 in the cytosol. 3-oxoacyL_[acyL_carrier-protein] synthase (n-C14:1) (EC 2.3.1.41), encoded by cg2738 or cg2969 or cg3179.
- 3-oxo-cis_MyristoL_7-eoyL_[acyL_carrier protein] + H+ + NADPH -> (R)-3-hydroxy-cis_MyristoL_7-eoyL_[acyL_carrier protein] + NADP+ in the cytosol. 3-oxoacyL_[acyL_carrier-protein] reductase (n-C14:1) (EC 1.1.1.100), encoded by cg0344 and cg0852.
- (R)-3-hydroxy-cis_MyristoL_7-eoyL_[acyL_carrier protein] -> H2O + trans-3-cis-7_MyristoleoyL_[acyL_carrier protein] in the cytosol. 3-hydroxyacyL_[acyL_carrier-protein] dehydratase (n-C14:1) (EC 4.2.1.61), encoded by cg0347.
- H+ + NADH + trans-3-cis-7_MyristoleoyL_[acyL_carrier protein] -> NAD+ + cis-tetradec-7-enoyL_[acyL_carrier protein] (n-C14:1) in the cytosol. enoyL_[acyL_carrier-protein] reductase (NADH) (n-C14:1) (EC 1.3.1.9), encoded by cg0825.
- H+ + NADPH + trans-3-cis-7_MyristoleoyL_[acyL_carrier protein] -> NADP+ + cis-tetradec-7-enoyL_[acyL_carrier protein] (n-C14:1) in the cytosol. enoyL_[acyL_carrier-protein] reductase (NADPH) (n-C14:1) (EC 1.3.1.10), encoded by cg0825.
- H+ + NADPH + trans-3-cis-5_DodecenoyL_[acyL_carrier protein] -> cis_Dodec-5-enoyL_[acyL_carrier protein] (n-C12:1) + NADP+ in the cytosol. enoyL_[acyL_carrier-protein] reductase (NADPH) (n-C12:1) (EC 1.3.1.10), encoded by cg0825.
- H+ + NADPH + trans-Oct-2-enoyL_[acyL_carrier protein] -> NADP+ + OctanoyL_ACP (n-C8:0ACP) in the cytosol. enoyL_[acyL_carrier-protein] reductase (NADPH) (n-C8:0) (EC 2.3.1.86), encoded by cg0825.
- H+ + NADPH + trans-Hex-2-enoyL_[acyL_carrier protein] -> HexanoyL_ACP (n-C6:0ACP) + NADP+ in the cytosol. enoyL_[acyL_carrier-protein] reductase (NADPH) (n-C6:0) (EC 2.3.1.86), encoded by cg0825.
- But-2-enoyL_[acyL_carrier protein] + H+ + NADPH -> ButyryL_ACP (n-C4:0ACP) + NADP+ in the cytosol. enoyL_[acyL_carrier-protein] reductase (NADPH) (n-C4:0) (EC 2.3.1.86), encoded by cg0825.
- 2 D_Alanine + ATP -> ADP + D AlanyL D alanine + H+ + Phosphate in the cytosol. D_alanine_D_alanine ligase (reversible) (EC 6.3.2.4), encoded by cg1493.
- D AlanyL D alanine + ATP + UDP-N-acetylmuramoyL L alanyL D gamma-glutamyL meso-2,6 Diaminopimelate -> ADP + H+ + Phosphate + UDP-N-acetylmuramoyL L alanyL D glutamyL meso-2,6 DiaminopimeloyL D alanyL D alanine in the cytosol. UDP-N-acetylmuramoyL_L_alanyL_D_glutamyL_meso-2,6_DiaminopimeloyL_D_alanyL_D_alanine synthetase (EC 6.3.2.10), encoded by cg2373. Closed in the default model.
- Undecaprenyl phosphate + UDP-N-acetylmuramoyL L alanyL D glutamyL meso-2,6 DiaminopimeloyL D alanyL D alanine -> Undecaprenyl-diphospho-N-acetylmuramoyl-L-alanyl-D-glutamyl-meso-2,6-diaminopimeloyl-D-alanyl-D-alanine + UMP in the cytosol. phospho-N-acetylmuramoyL_pentapeptide-transferase (meso-2,6_Diaminopimelate) (EC 2.7.8.13), encoded by cg2372. Closed in the default model.
- UDP-N-acetyL D glucosamine + Undecaprenyl-diphospho-N-acetylmuramoyl-L-alanyl-D-glutamyl-meso-2,6-diaminopimeloyl-D-alanyl-D-alanine -> H+ + UndecaprenyL diphospho-N-acetylmuramoyL (N-acetylglucosamine) L ala D glu Meso-2,6 DiaminopimeloyL D ala D ala + UDP in the cytosol. UDP-N-acetylglucosamine-N-acetylmuramyL_(pentapeptide)pyrophosphoryL_undecaprenol N-acetylglucosamine transferase (EC 2.4.1.227), encoded by cg2369. Closed in the default model.
- ATP [cytosol] + CoA [cytosol] + Decanoate (n-C10:0) [extracellular space] + H+ [extracellular space] -> AMP [cytosol] + DecanoyL_CoA (n-C10:0CoA) [cytosol] + H+ [cytosol] + Diphosphate [cytosol]. fatty-aciD_CoA ligase (decanoate transport via vectoral Co-A coupling), encoded by (cg0480 and cg2521) or 0341. Closed in the default model.
- ATP [cytosol] + CoA [cytosol] + Dodecanoate (n-C12:0) [extracellular space] + H+ [extracellular space] -> AMP [cytosol] + DodecanoyL_CoA (n-C12:0CoA) [cytosol] + H+ [cytosol] + Diphosphate [cytosol]. fatty-aciD_CoA ligase (dodecanoate transport via vectoral Co-A coupling), encoded by (cg0480 and cg2521) or 0341. Closed in the default model.
- ATP [cytosol] + CoA [cytosol] + H+ [extracellular space] + tetradecanoate (n-C14:0) [extracellular space] -> AMP [cytosol] + H+ [cytosol] + Diphosphate [cytosol] + TetradecanoyL_CoA (n-C14:0CoA) [cytosol]. fatty-aciD_CoA ligase (tetradecanoate transport via vectoral Co-A coupling), encoded by (cg0480 and cg2521) or 0341. Closed in the default model.
- ATP [cytosol] + CoA [cytosol] + H+ [extracellular space] + tetradecenoate (n-C14:1) [extracellular space] -> AMP [cytosol] + H+ [cytosol] + Diphosphate [cytosol] + TetradecenoyL_CoA (n-C14:1CoA) [cytosol]. fatty-aciD_CoA ligase (tetradecenoate transport via vectoral Co-A coupling), encoded by (cg0480 and cg2521) or 0341. Closed in the default model.
- ATP [cytosol] + CoA [cytosol] + H+ [extracellular space] + Hexadecanoate (n-C16:0) [extracellular space] -> AMP [cytosol] + H+ [cytosol] + PalmitoyL_CoA (n-C16:0CoA) [cytosol] + Diphosphate [cytosol]. fatty-aciD_CoA ligase (hexadecanoate transport via vectoral Co-A coupling), encoded by (cg0480 and cg2521) or 0341. Closed in the default model.
- ATP [cytosol] + CoA [cytosol] + H+ [extracellular space] + Hexadecenoate (n-C16:1) [extracellular space] -> AMP [cytosol] + H+ [cytosol] + HexadecenoyL_CoA (n-C16:1CoA) [cytosol] + Diphosphate [cytosol]. fatty-aciD_CoA ligase (hexadecenoate transport via vectoral Co-A coupling), encoded by (cg0480 and cg2521) or 0341. Closed in the default model.
- ATP [cytosol] + CoA [cytosol] + H+ [extracellular space] + octadecanoate (n-C18:0) [extracellular space] -> AMP [cytosol] + H+ [cytosol] + Diphosphate [cytosol] + StearoyL_CoA (n-C18:0CoA) [cytosol]. fatty-aciD_CoA ligase (octadecanoate transport via vectoral Co-A coupling), encoded by (cg0480 and cg2521) or 0341. Closed in the default model.
- ATP [cytosol] + CoA [cytosol] + H+ [extracellular space] + octadecenoate (n-C18:1) [extracellular space] -> AMP [cytosol] + H+ [cytosol] + OctadecenoyL_CoA (n-C18:1CoA) [cytosol] + Diphosphate [cytosol]. fatty-aciD_CoA ligase (octadecenoate transport via vectoral Co-A coupling), encoded by (cg0480 and cg2521) or 0341. Closed in the default model.
- ATP [cytosol] + CoA [cytosol] + H+ [extracellular space] + Hexanoate (n-C6:0) [extracellular space] -> AMP [cytosol] + H+ [cytosol] + HexanoyL_CoA (n-C6:0CoA) [cytosol] + Diphosphate [cytosol]. fatty-aciD_CoA ligase (hexanoate transport via vectoral Co-A coupling), encoded by (cg0480 and cg2521) or 0341. Closed in the default model.
- ATP [cytosol] + CoA [cytosol] + H+ [extracellular space] + octanoate (n-C8:0) [extracellular space] -> AMP [cytosol] + H+ [cytosol] + OctanoyL_CoA (n-C8:0CoA) [cytosol] + Diphosphate [cytosol]. fatty-aciD_CoA ligase (octanoate transport via vectoral Co-A coupling), encoded by (cg0480 and cg2521) or 0341. Closed in the default model.
- D_Fructose 6-phosphate + L_Glutamine -> D_Glucosamine 6-phosphate + L_Glutamate in the cytosol. glutamine-fructose-6-phosphate transaminase (EC 2.6.1.16), encoded by cg2492.
- D_Glucosamine 6-phosphate -> D_Glucosamine 1-phosphate in the cytosol. phosphoglucosamine mutase (EC 5.4.2.10), encoded by cg0675.
- AcetyL_CoA + D_Glucosamine 1-phosphate -> N-AcetyL_D_glucosamine 1-phosphate + CoA + H+ in the cytosol. glucosamine-1-phosphate N-acetyltransferase (EC 2.3.1.157, 2.3.1.4), encoded by cg1076.
- N-AcetyL_D_glucosamine 1-phosphate + H+ + UTP -> Diphosphate + UDP-N-acetyL D glucosamine in the cytosol. UDP-N-acetylglucosamine diphosphorylase (EC 2.7.7.23), encoded by cg1076.
- Phosphoenolpyruvate + UDP-N-acetyL D glucosamine -> Phosphate + UDP-N-acetyl-3-O-(1-carboxyvinyl)-D-glucosamine in the cytosol. UDP-N-acetylglucosamine 1-carboxyvinyltransferase (EC 2.5.1.7), encoded by cg0422 and cg2829.
- L_Glutamate -> D_Glutamate in the cytosol. glutamate racemase (EC 5.1.1.3), encoded by cg2762.
- ATP + D_Glutamate + UDP-N-acetylmuramoyL L alanine -> ADP + H+ + Phosphate + UDP-N-acetylmuramoyL L alanyL D glutamate in the cytosol. UDP-N-acetylmuramoyL_L_alanyL_D_glutamate synthetase (EC 6.3.2.9), encoded by cg2371.
- meso-2,6_Diaminoheptanedioate + ATP + UDP-N-acetylmuramoyL L alanyL D glutamate -> ADP + H+ + Phosphate + UDP-N-acetylmuramoyL L alanyL D gamma-glutamyL meso-2,6 Diaminopimelate in the cytosol. UDP-N-acetylmuramoyL_L_alanyL_D_glutamyL_meso-2,6_Diaminopimelate synthetase (EC 6.3.2.13), encoded by cg2374.
- H2O + 1D_myo-Inositol 1-phosphate -> myo-Inositol + Phosphate in the cytosol. myo-inositol 1-phosphatase (EC 3.1.3.25), encoded by cg2090 or cg2298. Closed in the default model.
- L_Alanine + ATP + UDP-N-acetylmuramate -> ADP + H+ + Phosphate + UDP-N-acetylmuramoyL L alanine in the cytosol. UDP-N-acetylmuramoyL_L_alanine synthetase (EC 6.3.2.8), encoded by cg2368.
- H2O + Undecaprenyl diphosphate -> H+ + Phosphate + Undecaprenyl phosphate in the cytosol. undecaprenyL_diphosphatase, encoded by cg1710. Closed in the default model.
- UDPgalactose -> UDP D galacto-1,4-furanose in the cytosol. UDPgalactopyranose mutase (EC 5.4.99.9), encoded by cg3196. Closed in the default model.
- dTTP + D_Glucose 1-phosphate + H+ -> dTDPglucose + Diphosphate in the cytosol. glucose-1-phosphate thymidylyltransferase (EC 2.7.7.24), encoded by cg0401 or cg0849. Closed in the default model.
- dTDPglucose -> dTDP-4 Dehydro-6 Deoxy D glucose + H2O in the cytosol. dTDPglucose 4,6_Dehydratase (EC 4.2.1.46), encoded by cg0391 and cg0403 and cg0417. Closed in the default model.
- D_Glucose 1-phosphate + H+ + UTP -> Diphosphate + UDPglucose in the cytosol. UTP-glucose-1-phosphate uridylyltransferase (irreversible) (EC 2.7.7.64, 2.7.7.9), encoded by cg0442 or cg1004.
- H2O + 2 NAD+ + UDPglucose -> 3 H+ + 2 NADH + UDP D glucuronate in the cytosol. UDPglucose 6_Dehydrogenase (EC 1.1.1.22), encoded by cg0435 or cg3154.